Lactobacillus plantarum strain RI-190 (Tjmoutinho/Lactobacillus): Tryptophan metabolism
Organism: Lactiplantibacillus plantarum
3 reactions and 2 genes.
The model file names no subsystems; reactions are grouped by the subsystem or pathway that their identifiers have in BiGG, VMH, KEGG or MetaCyc, so a group may be only a fragment of its pathway.

reaction | equation | compartment | EC | gene rule | PMID
rxn03366_c: rxn03366 | H2O + NADP + 5-(2'-Formylethyl)-4,6-dihydroxypicolinate <=> NADPH + 2 H+ + 5-(2'-Carboxyethyl)-4,6-dihydroxypicolinate | cytosol | 1.2.1.- | 1590_._361_._peg_._1684 | -
rxn03365_c: rxn03365 | H2O + NAD + 5-(2'-Formylethyl)-4,6-dihydroxypicolinate <=> NADH + 2 H+ + 5-(2'-Carboxyethyl)-4,6-dihydroxypicolinate | cytosol | 1.2.1.- | 1590_._361_._peg_._1684 | -
rxn02222_c: Indole-3-acetamide amidohydrolase | H2O + Indole-3-acetamide => NH3 + Indoleacetate | cytosol | 3.5.1.4 | 1590_._361_._peg_._721 | -

Genes: 1590_._361_._peg_._1684, 1590_._361_._peg_._721